EMBL GEMs Eubacterium siraeum DSM 15702: Transport, Inner Membrane
Organism: Eubacterium siraeum DSM 15702
67 reactions and 11 genes.
The model file names no subsystems; reactions are grouped by the subsystem or pathway that their identifiers have in BiGG, VMH, KEGG or MetaCyc, so a group may be only a fragment of its pathway.

1. 1,2 diacylglycerol transport via flipping (periplasm to cytoplasm, n-C12:0) (12DGR120tipp)
   1,2-Diacyl-sn-glycerol (didodecanoyl, n-C12:0) [periplasm] => 1,2-Diacyl-sn-glycerol (didodecanoyl, n-C12:0) [cytosol]

2. 1,2 diacylglycerol transport via flipping (periplasm to cytoplasm, n-C14:0) (12DGR140tipp)
   1,2-Diacyl-sn-glycerol (ditetradecanoyl, n-C14:0) [periplasm] => 1,2-Diacyl-sn-glycerol (ditetradecanoyl, n-C14:0) [cytosol]

3. 1,2 diacylglycerol transport via flipping (periplasm to cytoplasm, n-C14:1) (12DGR141tipp)
   1,2-Diacyl-sn-glycerol (ditetradec-7-enoyl, n-C14:1) [periplasm] => 1,2-Diacyl-sn-glycerol (ditetradec-7-enoyl, n-C14:1) [cytosol]

4. 1,2 diacylglycerol transport via flipping (periplasm to cytoplasm, n-C16:0) (12DGR160tipp)
   1,2-Diacyl-sn-glycerol (dihexadecanoyl, n-C16:0) [periplasm] => 1,2-Diacyl-sn-glycerol (dihexadecanoyl, n-C16:0) [cytosol]

5. 1,2 diacylglycerol transport via flipping (periplasm to cytoplasm, n-C16:1) (12DGR161tipp)
   1,2-Diacyl-sn-glycerol (dihexadec-9-enoyl, n-C16:1) [periplasm] => 1,2-Diacyl-sn-glycerol (dihexadec-9-enoyl, n-C16:1) [cytosol]

6. 1,2 diacylglycerol transport via flipping (periplasm to cytoplasm, n-C18:0) (12DGR180tipp)
   1,2-Diacyl-sn-glycerol (dioctadecanoyl, n-C18:0) [periplasm] => 1,2-Diacyl-sn-glycerol (dioctadecanoyl, n-C18:0) [cytosol]

7. 1,2 diacylglycerol transport via flipping (periplasm to cytoplasm, n-C18:1) (12DGR181tipp)
   1,2-Diacyl-sn-glycerol (dioctadec-11-enoyl, n-C18:1) [periplasm] => 1,2-Diacyl-sn-glycerol (dioctadec-11-enoyl, n-C18:1) [cytosol]

8. 2-Acyl-sn-glycero-3-phosphatidate (n-C12:0) transporter via facilitated diffusion (periplasm) (2AGPA120tipp)
   2-dodecanoyl-sn-glycerol 3-phosphate [periplasm] => 2-dodecanoyl-sn-glycerol 3-phosphate [cytosol]

9. 2-Acyl-sn-glycero-3-phosphatidate (n-C14:0) transporter via facilitated diffusion (periplasm) (2AGPA140tipp)
   2-tetradecanoyl-sn-glycerol 3-phosphate [periplasm] => 2-tetradecanoyl-sn-glycerol 3-phosphate [cytosol]

10. 2-Acyl-sn-glycero-3-phosphatidate (n-C16:0) transporter via facilitated diffusion (periplasm) (2AGPA160tipp)
   2-hexadecanoyl-sn-glycerol 3-phosphate [periplasm] => 2-hexadecanoyl-sn-glycerol 3-phosphate [cytosol]

11. 2-Acyl-sn-glycero-3-phosphatidate (n-C18:1) transporter via facilitated diffusion (periplasm) (2AGPA181tipp)
   2-octadec-11-enoyl-sn-glycerol 3-phosphate [periplasm] => 2-octadec-11-enoyl-sn-glycerol 3-phosphate [cytosol]

12. 2-Acyl-sn-glycero-3-phosphoethanolamine (n-C12:0) transporter via facilitated diffusion (periplasm) (2AGPE120tipp)
   2-Acyl-sn-glycero-3-phosphoethanolamine (n-C12:0) [periplasm] => 2-Acyl-sn-glycero-3-phosphoethanolamine (n-C12:0) [cytosol]

13. 2-Acyl-sn-glycero-3-phosphoethanolamine (n-C14:0) transporter via facilitated diffusion (periplasm) (2AGPE140tipp)
   2-Acyl-sn-glycero-3-phosphoethanolamine (n-C14:0) [periplasm] => 2-Acyl-sn-glycero-3-phosphoethanolamine (n-C14:0) [cytosol]

14. 2-Acyl-sn-glycero-3-phosphoethanolamine (n-C14:1) transporter via facilitated diffusion (periplasm) (2AGPE141tipp)
   2-Acyl-sn-glycero-3-phosphoethanolamine (n-C14:1) [periplasm] => 2-Acyl-sn-glycero-3-phosphoethanolamine (n-C14:1) [cytosol]

15. 2-Acyl-sn-glycero-3-phosphoethanolamine (n-C16:0) transporter via facilitated diffusion (periplasm) (2AGPE160tipp)
   2-Acyl-sn-glycero-3-phosphoethanolamine (n-C16:0) [periplasm] => 2-Acyl-sn-glycero-3-phosphoethanolamine (n-C16:0) [cytosol]

16. 2-Acyl-sn-glycero-3-phosphoethanolamine (n-C18:0) transporter via facilitated diffusion (periplasm) (2AGPE180tipp)
   2-Acyl-sn-glycero-3-phosphoethanolamine (n-C18:0) [periplasm] => 2-Acyl-sn-glycero-3-phosphoethanolamine (n-C18:0) [cytosol]

17. 2-Acyl-sn-glycero-3-phosphoethanolamine (n-C18:1) transporter via facilitated diffusion (periplasm) (2AGPE181tipp)
   2-Acyl-sn-glycero-3-phosphoethanolamine (n-C18:1) [periplasm] => 2-Acyl-sn-glycero-3-phosphoethanolamine (n-C18:1) [cytosol]

18. 2-Acyl-sn-glycero-3-phosphoglycerol (n-C14:1) transporter via facilitated diffusion (periplasm) (2AGPG141tipp)
   2-Acyl-sn-glycero-3-phosphoglycerol (n-C14:1) [periplasm] => 2-Acyl-sn-glycero-3-phosphoglycerol (n-C14:1) [cytosol]

19. 2-Acyl-sn-glycero-3-phosphoglycerol (n-C18:0) transporter via facilitated diffusion (periplasm) (2AGPG180tipp)
   2-Acyl-sn-glycero-3-phosphoglycerol (n-C18:0) [periplasm] => 2-Acyl-sn-glycero-3-phosphoglycerol (n-C18:0) [cytosol]

20. 4 hydroxyphenylacetate transport in via proton symport periplasm (4HOXPACt2pp)
   H+ [periplasm] + 4-Hydroxyphenylacetate [periplasm] => H+ [cytosol] + 4-Hydroxyphenylacetate [cytosol]
   Genes: WP_005358098.1

21. Acetate reversible transport via proton symport (periplasm) (ACt2rpp)
   Acetate [periplasm] + H+ [periplasm] <=> Acetate [cytosol] + H+ [cytosol]

22. Calcium transport via ABC system (periplasm) (CA2abcpp), EC 3.6.3.8
   ATP [cytosol] + H2O [cytosol] + Calcium [periplasm] => ADP [cytosol] + Calcium [cytosol] + H+ [cytosol] + Phosphate [cytosol]
   Genes: WP_005355172.1

23. CO2 transporter via diffusion (periplasm) (CO2tpp)
   CO2 [periplasm] <=> CO2 [cytosol]
   Genes: none (spontaneous)

24. Copper transport via ABC system (periplasm) (CUabcpp), EC 3.6.3.4
   ATP [cytosol] + H2O [cytosol] + Cu2+ [periplasm] => ADP [cytosol] + Cu2+ [cytosol] + H+ [cytosol] + Phosphate [cytosol]
   Genes: WP_005354749.1 and WP_005354751.1 and WP_005354752.1

25. D-arabinose transport via proton antiport (periplasm) (DARBt3ipp)
   H+ [periplasm] + D Arabinose [cytosol] => H+ [cytosol] + D Arabinose [periplasm]
   Genes: WP_005353505.1

26. Ethanol reversible transport via diffusion (periplasm) (ETOHtrpp)
   Ethanol [periplasm] <=> Ethanol [cytosol]
   Genes: none (spontaneous)

27. Fatty-acid--CoA ligase (isovalerate transport via vectoral Co-A coupling) (FACOAL50It2pp)
   ATP [cytosol] + CoA [cytosol] + H+ [periplasm] + 3-Methylbutanoic acid [periplasm] => AMP [cytosol] + H+ [cytosol] + Diphosphate [cytosol] + Isovaleryl-CoA [cytosol]

28. Iron (II) transport via ABC system (GTP) (periplasm) (FE2Gabcpp)
   GTP [cytosol] + H2O [cytosol] + Fe2+ [periplasm] => Fe2+ [cytosol] + GDP [cytosol] + H+ [cytosol] + Phosphate [cytosol]
   Genes: WP_005352643.1

29. Iron (III) transport via ABC system (GTP) (periplasm) (FE3Gabcpp)
   GTP [cytosol] + H2O [cytosol] + Fe3+ [periplasm] => Fe3+ [cytosol] + GDP [cytosol] + H+ [cytosol] + Phosphate [cytosol]
   Genes: WP_005352643.1

30. D-glucuronate transport via proton symport, reversible (periplasm) (GLCURt2rpp)
   D-Glucuronate [periplasm] + H+ [periplasm] <=> D-Glucuronate [cytosol] + H+ [cytosol]

31. 4-aminobutyrate/glutamate antiport (periplasm) (GLUABUTt7pp)
   4-Aminobutanoate [cytosol] + L-Glutamate [periplasm] <=> L-Glutamate [cytosol] + 4-Aminobutanoate [periplasm]

32. Na+/glutamate symport (periplasm) (GLUt4pp)
   L-Glutamate [periplasm] + Sodium [periplasm] => L-Glutamate [cytosol] + Sodium [cytosol]
   Genes: WP_005358133.1

33. Glycerol transport via channel (periplasm) (GLYCtpp)
   Glycerol [cytosol] <=> Glycerol [periplasm]
   Genes: none (spontaneous)

34. H2O transport via diffusion (periplasm) (H2Otpp)
   H2O [periplasm] <=> H2O [cytosol]
   Genes: none (spontaneous)

35. Hydrogen transport diffusion (periplasm) (H2tpp)
   H2 [periplasm] <=> H2 [cytosol]
   Genes: none (spontaneous)

36. Methanol reversible transport via diffusion (periplasm) (MEOHtrpp)
   Methanol [periplasm] <=> Methanol [cytosol]
   Genes: none (spontaneous)

37. Phosphatidate transport via ABC system (n-C12:0, periplasm) (PA120abcpp)
   ATP [cytosol] + H2O [cytosol] + 1,2-didodecanoyl-sn-glycerol 3-phosphate [cytosol] => ADP [cytosol] + H+ [cytosol] + Phosphate [cytosol] + 1,2-didodecanoyl-sn-glycerol 3-phosphate [periplasm]
   Genes: WP_005355387.1 or WP_005357364.1

38. Phosphatidate transport via ABC system (n-C14:0, periplasm) (PA140abcpp)
   ATP [cytosol] + H2O [cytosol] + 1,2-ditetradecanoyl-sn-glycerol 3-phosphate [cytosol] => ADP [cytosol] + H+ [cytosol] + Phosphate [cytosol] + 1,2-ditetradecanoyl-sn-glycerol 3-phosphate [periplasm]
   Genes: WP_005355387.1 or WP_005357364.1

39. Phosphatidate transport via ABC system (n-C16:0, periplasm) (PA160abcpp)
   ATP [cytosol] + H2O [cytosol] + 1,2-dihexadecanoyl-sn-glycerol 3-phosphate [cytosol] => ADP [cytosol] + H+ [cytosol] + Phosphate [cytosol] + 1,2-dihexadecanoyl-sn-glycerol 3-phosphate [periplasm]
   Genes: WP_005355387.1 or WP_005357364.1

40. Phosphatidate transport via ABC system (n-C16:1, periplasm) (PA161abcpp)
   ATP [cytosol] + H2O [cytosol] + 1,2-dihexadec-9-enoyl-sn-glycerol 3-phosphate [cytosol] => ADP [cytosol] + H+ [cytosol] + Phosphate [cytosol] + 1,2-dihexadec-9-enoyl-sn-glycerol 3-phosphate [periplasm]
   Genes: WP_005355387.1 or WP_005357364.1

41. Phosphatidate transport via ABC system (n-C18:0, periplasm) (PA180abcpp)
   ATP [cytosol] + H2O [cytosol] + 1,2-dioctadecanoyl-sn-glycerol 3-phosphate [cytosol] => ADP [cytosol] + H+ [cytosol] + Phosphate [cytosol] + 1,2-dioctadecanoyl-sn-glycerol 3-phosphate [periplasm]
   Genes: WP_005355387.1 or WP_005357364.1

42. Phosphatidate transport via ABC system (n-C18:1, periplasm) (PA181abcpp)
   ATP [cytosol] + H2O [cytosol] + 1,2-dioctadec-11-enoyl-sn-glycerol 3-phosphate [cytosol] => ADP [cytosol] + H+ [cytosol] + Phosphate [cytosol] + 1,2-dioctadec-11-enoyl-sn-glycerol 3-phosphate [periplasm]
   Genes: WP_005355387.1 or WP_005357364.1

43. Phenylacetic acid transport via sodium symport MSF (PACt3)
   Sodium [periplasm] + Phenylacetic acid [periplasm] <=> Sodium [cytosol] + Phenylacetic acid [cytosol]

44. Phosphatidylethanolamine transport via ABC system (n-C12:0, periplasm) (PE120abcpp)
   ATP [cytosol] + H2O [cytosol] + Phosphatidylethanolamine (didodecanoyl, n-C12:0) [cytosol] => ADP [cytosol] + H+ [cytosol] + Phosphate [cytosol] + Phosphatidylethanolamine (didodecanoyl, n-C12:0) [periplasm]
   Genes: WP_005355387.1 or WP_005357364.1

45. Phosphatidylethanolamine transport via ABC system (n-C14:0, periplasm) (PE140abcpp)
   ATP [cytosol] + H2O [cytosol] + Phosphatidylethanolamine (ditetradecanoyl, n-C14:0) [cytosol] => ADP [cytosol] + H+ [cytosol] + Phosphate [cytosol] + Phosphatidylethanolamine (ditetradecanoyl, n-C14:0) [periplasm]
   Genes: WP_005355387.1 or WP_005357364.1

46. Phosphatidylethanolamine transport via ABC system (n-C14:1, periplasm) (PE141abcpp)
   ATP [cytosol] + H2O [cytosol] + Phosphatidylethanolamine (ditetradec-7-enoyl, n-C14:1) [cytosol] => ADP [cytosol] + H+ [cytosol] + Phosphate [cytosol] + Phosphatidylethanolamine (ditetradec-7-enoyl, n-C14:1) [periplasm]
   Genes: WP_005355387.1 or WP_005357364.1

47. Phosphatidylethanolamine transport via ABC system (n-C16:0, periplasm) (PE160abcpp)
   ATP [cytosol] + H2O [cytosol] + Phosphatidylethanolamine (dihexadecanoyl, n-C16:0) [cytosol] => ADP [cytosol] + H+ [cytosol] + Phosphate [cytosol] + Phosphatidylethanolamine (dihexadecanoyl, n-C16:0) [periplasm]
   Genes: WP_005355387.1 or WP_005357364.1

48. Phosphatidylethanolamine transport via ABC system (n-C18:0, periplasm) (PE180abcpp)
   ATP [cytosol] + H2O [cytosol] + Phosphatidylethanolamine (dioctadecanoyl, n-C18:0) [cytosol] => ADP [cytosol] + H+ [cytosol] + Phosphate [cytosol] + Phosphatidylethanolamine (dioctadecanoyl, n-C18:0) [periplasm]
   Genes: WP_005355387.1 or WP_005357364.1

49. Phosphatidylethanolamine transport via ABC system (n-C18:1, periplasm) (PE181abcpp)
   ATP [cytosol] + H2O [cytosol] + Phosphatidylethanolamine (dioctadec-11-enoyl, n-C18:1) [cytosol] => ADP [cytosol] + H+ [cytosol] + Phosphate [cytosol] + Phosphatidylethanolamine (dioctadec-11-enoyl, n-C18:1) [periplasm]
   Genes: WP_005355387.1 or WP_005357364.1

50. Phosphatidylglycerol transport via ABC system (n-C12:0, periplasm) (PG120abcpp)
   ATP [cytosol] + H2O [cytosol] + Phosphatidylglycerol (didodecanoyl, n-C12:0) [cytosol] => ADP [cytosol] + H+ [cytosol] + Phosphate [cytosol] + Phosphatidylglycerol (didodecanoyl, n-C12:0) [periplasm]
   Genes: WP_005355387.1 or WP_005357364.1

51. Phosphatidylglycerol transport via ABC system (n-C14:0, periplasm) (PG140abcpp)
   ATP [cytosol] + H2O [cytosol] + Phosphatidylglycerol (ditetradecanoyl, n-C14:0) [cytosol] => ADP [cytosol] + H+ [cytosol] + Phosphate [cytosol] + Phosphatidylglycerol (ditetradecanoyl, n-C14:0) [periplasm]
   Genes: WP_005355387.1 or WP_005357364.1

52. Phosphatidylglycerol transport via ABC system (n-C14:1, periplasm) (PG141abcpp)
   ATP [cytosol] + H2O [cytosol] + Phosphatidylglycerol (ditetradec-7-enoyl, n-C14:1) [cytosol] => ADP [cytosol] + H+ [cytosol] + Phosphate [cytosol] + Phosphatidylglycerol (ditetradec-7-enoyl, n-C14:1) [periplasm]
   Genes: WP_005355387.1 or WP_005357364.1

53. Phosphatidylglycerol transport via ABC system (n-C16:0, periplasm) (PG160abcpp)
   ATP [cytosol] + H2O [cytosol] + Phosphatidylglycerol (dihexadecanoyl, n-C16:0) [cytosol] => ADP [cytosol] + H+ [cytosol] + Phosphate [cytosol] + Phosphatidylglycerol (dihexadecanoyl, n-C16:0) [periplasm]
   Genes: WP_005355387.1 or WP_005357364.1

54. Phosphatidylglycerol transport via ABC system (n-C16:1, periplasm) (PG161abcpp)
   ATP [cytosol] + H2O [cytosol] + Phosphatidylglycerol (dihexadec-9-enoyl, n-C16:1) [cytosol] => ADP [cytosol] + H+ [cytosol] + Phosphate [cytosol] + Phosphatidylglycerol (dihexadec-9-enoyl, n-C16:1) [periplasm]
   Genes: WP_005355387.1 or WP_005357364.1

55. Phosphatidylglycerol transport via ABC system (n-C18:0, periplasm) (PG180abcpp)
   ATP [cytosol] + H2O [cytosol] + Phosphatidylglycerol (dioctadecanoyl, n-C18:0) [cytosol] => ADP [cytosol] + H+ [cytosol] + Phosphate [cytosol] + Phosphatidylglycerol (dioctadecanoyl, n-C18:0) [periplasm]
   Genes: WP_005355387.1 or WP_005357364.1

56. Phosphatidylglycerol transport via ABC system (n-C18:1, periplasm) (PG181abcpp)
   ATP [cytosol] + H2O [cytosol] + Phosphatidylglycerol (dioctadec-11-enoyl, n-C18:1) [cytosol] => ADP [cytosol] + H+ [cytosol] + Phosphate [cytosol] + Phosphatidylglycerol (dioctadec-11-enoyl, n-C18:1) [periplasm]
   Genes: WP_005355387.1 or WP_005357364.1

57. Phosphatidylglycerophosphate transport via ABC system (n-C12:0, periplasm) (PGP120abcpp)
   ATP [cytosol] + H2O [cytosol] + Phosphatidylglycerophosphate (didodecanoyl, n-C12:0) [cytosol] => ADP [cytosol] + H+ [cytosol] + Phosphate [cytosol] + Phosphatidylglycerophosphate (didodecanoyl, n-C12:0) [periplasm]
   Genes: WP_005355387.1 or WP_005357364.1

58. Phosphatidylglycerophosphate transport via ABC system (n-C14:0, periplasm) (PGP140abcpp)
   ATP [cytosol] + H2O [cytosol] + Phosphatidylglycerophosphate (ditetradecanoyl, n-C14:0) [cytosol] => ADP [cytosol] + H+ [cytosol] + Phosphate [cytosol] + Phosphatidylglycerophosphate (ditetradecanoyl, n-C14:0) [periplasm]
   Genes: WP_005355387.1 or WP_005357364.1

59. Phosphatidylglycerophosphate transport via ABC system (n-C14:1, periplasm) (PGP141abcpp)
   ATP [cytosol] + H2O [cytosol] + Phosphatidylglycerophosphate (ditetradec-7-enoyl, n-C14:1) [cytosol] => ADP [cytosol] + H+ [cytosol] + Phosphate [cytosol] + Phosphatidylglycerophosphate (ditetradec-7-enoyl, n-C14:1) [periplasm]
   Genes: WP_005355387.1 or WP_005357364.1

60. Phosphatidylglycerophosphate transport via ABC system (n-C16:0, periplasm) (PGP160abcpp)
   ATP [cytosol] + H2O [cytosol] + Phosphatidylglycerophosphate (dihexadecanoyl, n-C16:0) [cytosol] => ADP [cytosol] + H+ [cytosol] + Phosphate [cytosol] + Phosphatidylglycerophosphate (dihexadecanoyl, n-C16:0) [periplasm]
   Genes: WP_005355387.1 or WP_005357364.1

61. Phosphatidylglycerophosphate transport via ABC system (n-C16:1, periplasm) (PGP161abcpp)
   ATP [cytosol] + H2O [cytosol] + Phosphatidylglycerophosphate (dihexadec-9-enoyl, n-C16:1) [cytosol] => ADP [cytosol] + H+ [cytosol] + Phosphate [cytosol] + Phosphatidylglycerophosphate (dihexadec-9-enoyl, n-C16:1) [periplasm]
   Genes: WP_005355387.1 or WP_005357364.1

62. Phosphatidylglycerophosphate transport via ABC system (n-C18:0, periplasm) (PGP180abcpp)
   ATP [cytosol] + H2O [cytosol] + Phosphatidylglycerophosphate (dioctadecanoyl, n-C18:0) [cytosol] => ADP [cytosol] + H+ [cytosol] + Phosphate [cytosol] + Phosphatidylglycerophosphate (dioctadecanoyl, n-C18:0) [periplasm]
   Genes: WP_005355387.1 or WP_005357364.1

63. Phosphatidylglycerophosphate transport via ABC system (n-C18:1, periplasm) (PGP181abcpp)
   ATP [cytosol] + H2O [cytosol] + Phosphatidylglycerophosphate (dioctadec-11-enoyl, n-C18:1) [cytosol] => ADP [cytosol] + H+ [cytosol] + Phosphate [cytosol] + Phosphatidylglycerophosphate (dioctadec-11-enoyl, n-C18:1) [periplasm]
   Genes: WP_005355387.1 or WP_005357364.1

64. Na+/Propionate symporter (periplasm) (PPAt4pp)
   Sodium [periplasm] + Propionate (n-C3:0) [periplasm] => Sodium [cytosol] + Propionate (n-C3:0) [cytosol]
   Genes: WP_019662271.1

65. Na+/Proline-L symporter (periplasm) (PROt4pp)
   Sodium [periplasm] + L-Proline [periplasm] => Sodium [cytosol] + L-Proline [cytosol]
   Genes: WP_019662271.1

66. Pyridoxamine import (PYDAMtpp)
   Pyridoxamine [periplasm] => Pyridoxamine [cytosol]

67. L-xylulose transport in via proton symport (periplasm) (XYLUt2pp)
   H+ [periplasm] + L-Xylulose [periplasm] => H+ [cytosol] + L-Xylulose [cytosol]